Valine, leucine and isoleucine degradation in an organism or community that the file does not name
Subsystem of SRR9275346.asm1 (Gibbons-Lab/2021_microbiome_course_data), a genome-scale metabolic model of an organism or community that the file does not name. It holds 3 reactions and 1 gene.
The model file names no subsystems; reactions are grouped by the subsystem or pathway that their identifiers have in BiGG, VMH, KEGG or MetaCyc, so a group may be only a fragment of its pathway.

1. 2-oxoisovalerate dehydrogenase (acylating; 4-methyl-2-oxopentaoate) (OIVD1r), EC 1.2.1.25
   4-Methyl-2-oxopentanoate + Coenzyme A + Nicotinamide adenine dinucleotide ⇌ CO2 + Isovaleryl-CoA + Nicotinamide adenine dinucleotide - reduced  (cytosol)
   Genes: k141_711_193

2. 2-oxoisovalerate dehydrogenase (acylating; 3-methyl-2-oxobutanoate) (OIVD2), EC 1.2.1.25
   3-Methyl-2-oxobutanoate + Coenzyme A + Nicotinamide adenine dinucleotide → CO2 + Isobutyryl-CoA + Nicotinamide adenine dinucleotide - reduced  (cytosol)
   Genes: k141_711_193

3. 2-oxoisovalerate dehydrogenase (acylating; 3-methyl-2-oxopentanoate) (OIVD3), EC 1.2.1.25
   (S)-3-Methyl-2-oxopentanoate + Coenzyme A + Nicotinamide adenine dinucleotide → 2-Methylbutanoyl-CoA + CO2 + Nicotinamide adenine dinucleotide - reduced  (cytosol)
   Genes: k141_711_193